# Pentose and glucuronate interconversions - Vibrio sp. J383
KEGG pathway viz00040
Organism: Vibrio sp. J383 (Prokaryotes > Bacteria > other Gammaproteobacteria > Vibrio)
Projected from a reference pathway through KEGG orthologs, so not all of it need apply to this organism.
Only part of this genome's gene assignments is listed here.
Class: Metabolism > Carbohydrate metabolism

## Reactions
* D-Glucose 1-phosphate => UDP-glucose. UTP + D-Glucose 1-phosphate <=> Diphosphate + UDP-glucose (R00289, EC 2.7.7.9). Catalysed by UTP--glucose-1-phosphate uridylyltransferase: galU (M4S28_02890).
* 2-Dehydro-3-deoxy-D-gluconate <=> (4S)-4,6-Dihydroxy-2,5-dioxohexanoate. 2-Dehydro-3-deoxy-D-gluconate + NAD+ <=> (4S)-4,6-Dihydroxy-2,5-dioxohexanoate + NADH + H+ (R01542, EC 1.1.1.127). Catalysed by 2-dehydro-3-deoxy-D-gluconate 5-dehydrogenase: kduD (M4S28_20230).
* L-Ribulose 5-phosphate <=> L-Xylulose 5-phosphate (R03244, EC 5.1.3.22). Catalysed by L-ribulose-5-phosphate 3-epimerase: M4S28_19650.
